One subsystem of 2702.525 (emmamglass/bacterialvaginosis_interactions), a genome-scale metabolic model of Gardnerella vaginalis: 13 reactions and 13 genes.
The model file names no subsystems; reactions are grouped by the subsystem or pathway that their identifiers have in BiGG, VMH, KEGG or MetaCyc, so a group may be only a fragment of its pathway.
Gene identifiers with a prefix, such as acel:acsn021_26320, appear to be sequence matches in KEGG and can belong to other species.

1. chitobiose N-acetylglucosaminohydrolase, EC 3.2.1.52
   Chitobiose + H2O ⇌ 2 N-Acetyl-beta-D-glucosamine  (cytosol)
   Genes: acel:acsn021_26320 or gdj:Gdia_1396 or vig:BKP57_05100 or air:NCTC12972_01135

2. Udp-4-Deoxy-4-Formamido-L-Arabinose:Undecaprenyl-Phosphate 4-Deoxy-4-Formamido-L-Arabinosyltransferase, EC 2.4.2.-, 2.7.8.30
   Undecaprenylphosphate + UDP-L-Ara4FN + H+ ⇌ Undecaprenyl phosphate alpha-L-Ara4FN + UDP  (cytosol)
   Genes: pmai:CF386_10915

3. UDP-N-acetylmuramate:NADP+ oxidoreductase, EC 1.1.1.158, 1.3.1.98
   UDP-MurNAc + NADP ⇌ UDP-N-acetylglucosamine enolpyruvate + NADPH + H+  (cytosol)
   Genes: gvh:HMPREF9231_0227

4. UDP-N-acetylmuramate:NADP+ oxidoreductase, EC 1.1.1.158, 1.3.1.98
   UDP-MurNAc + NAD ⇌ NADH + H+ + UDP-N-acetylglucosamine enolpyruvate  (cytosol)
   Genes: gvh:HMPREF9231_0227

5. N-Acetyl-D-glucosamine 6-phosphate 2-epimerase, EC 5.1.3.9
   N-Acetyl-D-glucosamine 6-phosphate ⇌ N-Acetylmannosamine 6-phosphate  (cytosol)
   Genes: gvg:HMPREF0421_20175

6. N-Acetyl-D-glucosamine-6-phosphate amidohydrolase, EC 3.5.1.25
   H2O + N-Acetyl-D-glucosamine 6-phosphate ⇌ Acetate + D-Glucosamine phosphate  (cytosol)
   Genes: gvh:HMPREF9231_0061

7. Glucosamine-Phosphate N-Acetyltransferase, EC 2.3.1.4
   Acetyl-CoA + D-Glucosamine phosphate → CoA + H+ + N-Acetyl-D-glucosamine 6-phosphate  (cytosol)
   Genes: taa:NMY3_00921

8. Phosphoglucosamine Mutase, EC 5.4.2.10
   D-Glucosamine phosphate ⇌ D-Glucosamine1-phosphate  (cytosol)
   Genes: gvg:HMPREF0421_20430

9. Glucosamine-1-Phosphate N-Acetyltransferase, EC 2.3.1.157
   Acetyl-CoA + D-Glucosamine1-phosphate → CoA + H+ + N-Acetyl-D-glucosamine1-phosphate  (cytosol)
   Genes: gvg:HMPREF0421_20975

10. Udp-N-Acetylglucosamine Diphosphorylase, EC 2.7.7.23
   N-Acetyl-D-glucosamine1-phosphate + UTP ⇌ PPi + UDP-N-acetylglucosamine  (cytosol)
   Genes: gvg:HMPREF0421_20975

11. Phosphoenolpyruvate:Udp-N-Acetyl-D-Glucosamine 1-Carboxyvinyl-Transferase, EC 2.5.1.7
   UDP-N-acetylglucosamine + Phosphoenolpyruvate → UDP-N-acetylglucosamine enolpyruvate + Phosphate  (cytosol)
   Genes: gvh:HMPREF9231_1225

12. UDP-N-acetyl-D-glucosamine 2-epimerase, EC 5.1.3.14
   UDP-N-acetylglucosamine ⇌ UDP-N-acetyl-D-mannosamine  (cytosol)

13. D-Glucosamine-6-Phosphate Aminohydrolase (Ketol Isomerizing), EC 3.5.99.6
   H2O + D-Glucosamine phosphate ⇌ NH3 + 6-O-phosphonato-beta-D-fructofuranose  (cytosol)
   Genes: gvh:HMPREF9231_0060

Genes: acel:acsn021_26320, gdj:Gdia_1396, vig:BKP57_05100, air:NCTC12972_01135, pmai:CF386_10915, gvg:HMPREF0421_20175, gvh:HMPREF9231_0061, gvh:HMPREF9231_0227, gvh:HMPREF9231_1225, taa:NMY3_00921, gvg:HMPREF0421_20430, gvh:HMPREF9231_0060, gvg:HMPREF0421_20975

Subsystem: Amino sugar and nucleotide sugar metabolism